One subsystem of AGORA2 Klebsiella pneumoniae subsp pneumoniae KPNIH14, a genome-scale metabolic model of Klebsiella pneumoniae subsp pneumoniae KPNIH14, version 2.01: 4 reactions and 6 genes.
Reactions are grouped by the subsystem they have in other AGORA2 strains.

reaction | equation | compartment | EC | gene rule | PMID
Adenine Phosphoribosyltransferase | Adenine + 5-Phospho-alpha-D-ribose 1-diphosphate -> AMP + Diphosphate | cytoplasm | 2.4.2.7, 2.4.2.8 | KPNIH14_RS26735 or WP_002892145.1 | -
Guanine Phosphoribosyltransferase | Guanine + 5-Phospho-alpha-D-ribose 1-diphosphate -> GMP + Diphosphate | cytoplasm | 2.4.2.22, 2.4.2.7, 2.4.2.8 | KPNIH14_RS10010 or KPNIH14_RS25730 | -
Hypoxanthine Phosphoribosyltransferase (Hypoxanthine) | Hypoxanthine + 5-Phospho-alpha-D-ribose 1-diphosphate -> IMP + Diphosphate | cytoplasm | 2.4.2.8 | KPNIH14_RS10010 | -
uracil phosphoribosyltransferase | 5-Phospho-alpha-D-ribose 1-diphosphate + uracil -> Diphosphate + UMP | cytoplasm | 2.4.2.9 | (KPNIH14_RS17080 or WP_002913827.1) and unknown gene | -

Genes: KPNIH14_RS26735, WP_002892145.1, KPNIH14_RS10010, KPNIH14_RS25730, KPNIH14_RS17080, WP_002913827.1

Subsystem: Nucleotide salvage pathway